One subsystem of AGORA2 Enterococcus faecium A17 Sv1, a genome-scale metabolic model of Enterococcus faecium A17 Sv1, version 2.01: 4 reactions and 4 genes.

- Adenine + 5-Phospho-alpha-D-ribose 1-diphosphate -> AMP + Diphosphate in the cytosol. Adenine Phosphoribosyltransferase (EC 2.4.2.7, 2.4.2.8), encoded by SI3_RS10970.
- Guanine + 5-Phospho-alpha-D-ribose 1-diphosphate -> GMP + Diphosphate in the cytosol. Guanine Phosphoribosyltransferase (EC 2.4.2.22, 2.4.2.7, 2.4.2.8), encoded by SI3_RS06005.
- Hypoxanthine + 5-Phospho-alpha-D-ribose 1-diphosphate -> IMP + Diphosphate in the cytosol. Hypoxanthine Phosphoribosyltransferase (Hypoxanthine) (EC 2.4.2.8), encoded by SI3_RS06005.
- 5-Phospho-alpha-D-ribose 1-diphosphate + uracil -> Diphosphate + UMP in the cytosol. uracil phosphoribosyltransferase (EC 2.4.2.9), encoded by SI3_RS10770 and (SI3_RS08645 or SI3_RS10770).

Subsystem: Nucleotide salvage pathway